EMBL GEMs Mycoplasma hyosynoviae NPL7: Reactions with no subsystem
Organism: Mycoplasma hyosynoviae NPL7
2 reactions and 1 gene.

1. Phosphoglycerate mutase, EC 5.4.2.12
   3-Phospho-D-glycerate <=> D-Glycerate 2-phosphate  (cytosol)
   Genes: WP_036440054.1

2. Biomass reaction
   0.000215957 10-Formyltetrahydrofolate + 0.497466 L-Alanine + 0.000215957 S-Adenosyl-L-methionine + 0.286451 L-Arginine + 0.233442 L-Asparagine + 0.233442 L-Aspartate + 52.4155 ATP + 0.00504062 Calcium + 0.00504062 Chloride + 0.000557809 CoA + 9.68419e-05 Co2+ + 0.129292 CTP + 0.000686609 Cu2+ + 0.0886878 L-Cysteine + 0.0253397 DATP + 0.0261638 DCTP + 0.0261638 DGTP + 0.0253397 DTTP + 0.000215957 FAD + 0.00650293 Fe2+ + 0.00756142 Fe3+ + 0.254849 L-Glutamine + 0.254849 L-Glutamate + 0.59329 Glycine + 0.208303 GTP + 47.0666 H2O + 0.0917461 L-Histidine + 0.281354 L-Isoleucine + 0.189029 Potassium + 0.436303 L-Leucine + 0.332324 L-Lysine + 0.148832 L-Methionine + 0.00840103 Magnesium + 0.000215957 5,10-Methylenetetrahydrofolate + 0.000669178 Mn2+ + 9.68419e-05 Menaquinol 8 + 0.00177318 NAD+ + 0.000432883 NADP+ + 0.179414 L-Phenylalanine + 0.214074 L-Proline + 0.000215957 Pyridoxal 5'-phosphate + 0.000215957 Riboflavin + 0.208977 L-Serine + 0.004201 Sulfate + 0.000215957 5,6,7,8-Tetrahydrofolate + 0.000215957 Thiamine diphosphate + 0.245675 L-Threonine + 0.0550478 L-Tryptophan + 0.133541 L-Tyrosine + 0.0968419 Undecaprenyl-diphospho-N-acetylmuramoyl-(N-acetylglucosamine)-L-ala-D-glu-meso-2,6-diaminopimeloyl-D-ala-D-ala + 0.139553 UTP + 0.409798 L-Valine + 0.000330231 Zinc => 52.2462 ADP + 52.2462 H+ + 52.242 Phosphate + 0.749462 Diphosphate  (cytosol)